A KEGG organism pathway
Organism: Thermus thermophilus JL-18 (Prokaryotes > Bacteria > Deinococcota > Thermus)
Projected from a reference pathway through KEGG orthologs, so not all of it need apply to this organism.

## Reactions
- 2-Aminomuconate semialdehyde => 2-Aminomuconate. 2-Aminomuconate semialdehyde + NAD+ + H2O <=> 2-Aminomuconate + H+ + NADH (R03889, EC 1.2.1.32). Catalysed by aminomuconate-semialdehyde/2-hydroxymuconate-6-semialdehyde dehydrogenase: TtJL18_2422.
- 2-Oxoadipate => Glutaryl-CoA. 2-Oxoadipate + CoA + NAD+ <=> Glutaryl-CoA + CO2 + NADH + H+ (R01933, EC 1.2.1.-). Catalysed by dihydrolipoyl dehydrogenase: TtJL18_0169, TtJL18_0102; 2-oxoglutarate dehydrogenase E2 component (dihydrolipoamide succinyltransferase): TtJL18_0101.
- Glutaryl-CoA => Crotonoyl-CoA. Glutaryl-CoA + Electron-transferring flavoprotein <=> Crotonoyl-CoA + Reduced electron-transferring flavoprotein + CO2 (R02488, EC 1.3.8.6). Catalysed by glutaryl-CoA dehydrogenase: TtJL18_1262.
- Acetoacetyl-CoA => Acetyl-CoA. 2 Acetyl-CoA <=> CoA + Acetoacetyl-CoA (R00238, EC 2.3.1.9). Catalysed by acetyl-CoA C-acetyltransferase: TtJL18_1516.

This pathway is Tryptophan metabolism - Thermus thermophilus JL-18.
KEGG pathway ttl00380
Class: Metabolism > Amino acid metabolism
